Glycine, serine and threonine metabolism in Propionibacterium namnetense NTS 31307302
Subsystem of EMBL GEMs Propionibacterium namnetense NTS 31307302, a genome-scale metabolic model of Propionibacterium namnetense NTS 31307302. It holds 3 reactions and 1 gene.
The model file names no subsystems; reactions are grouped by the subsystem or pathway that their identifiers have in BiGG, VMH, KEGG or MetaCyc, so a group may be only a fragment of its pathway.

1. Betaine-homocysteine S-methyltransferase (BHMT), EC 2.1.1.5
   Glycine betaine + L-Homocysteine → L-Methionine + N,N-Dimethylglycine  (cytosol)

2. DMGDH
   Flavin adenine dinucleotide oxidized + H2O + N,N-Dimethylglycine ⇌ Flavin adenine dinucleotide reduced + Formaldehyde + Sarcosine  (cytosol)

3. Glycine-cleavage complex (GCCa), EC 1.4.4.2
   Glycine + H+ + Lipoylprotein → CO2 + S Aminomethyldihydrolipoylprotein  (cytosol)
   Genes: WP_063811074.1